ABC transporters - Sphingomonas sp. J315
KEGG pathway spjn02010
Organism: Sphingomonas sp. J315 (Prokaryotes > Bacteria > Alphaproteobacteria > Sphingomonas)
Genes are placed on KEGG's reference pathway by orthology. The organism may not use every step.
Only part of this genome's gene assignments is listed here.
Class: Environmental Information Processing > Membrane transport

Interactions and regulation (reference wiring, genes placed by orthology):
* Key: -> activation, -| inhibition, => induced expression, =| repressed expression, --- binding, -+- dissociation, ..> indirect effect, -/- lost interaction, ... state change.
* Lipopolysaccharide is linked to lptB (relation type not given)

Genes:
* lptB (LRS08_12690): lipopolysaccharide export system ATP-binding protein [K06861; EC 7.5.2.5]
